A KEGG organism pathway
Organism: Idiomarina sp. OT37-5b (Prokaryotes > Bacteria > other Gammaproteobacteria > Idiomarina)
Genes are placed on KEGG's reference pathway by orthology. The organism may not use every step.
Only part of this genome's gene assignments is listed here.

Reaction sequence 1:
1. L-Glutamate => L-Glutamyl-tRNA(Glu). tRNA(Glu) + L-Glutamate + ATP <=> L-Glutamyl-tRNA(Glu) + Diphosphate + AMP (R05578, EC 6.1.1.17). Catalysed by glutamyl-tRNA synthetase: C5610_08875.
2. L-Glutamyl-tRNA(Glu) => (S)-4-Amino-5-oxopentanoate. L-Glutamyl-tRNA(Glu) + NADPH + H+ <=> (S)-4-Amino-5-oxopentanoate + tRNA(Glu) + NADP+ (R04109, EC 1.2.1.70). Catalysed by glutamyl-tRNA reductase: C5610_04270.
3. (S)-4-Amino-5-oxopentanoate => 5-Aminolevulinate. 5-Aminolevulinate <=> (S)-4-Amino-5-oxopentanoate (R02272, EC 5.4.3.8). Catalysed by glutamate-1-semialdehyde 2,1-aminomutase: hemL (C5610_11710).
4. 5-Aminolevulinate => Porphobilinogen. 2 5-Aminolevulinate <=> Porphobilinogen + 2 H2O (R00036, EC 4.2.1.24). Catalysed by porphobilinogen synthase: C5610_12275.
5. Porphobilinogen => Hydroxymethylbilane. 4 Porphobilinogen + H2O <=> Hydroxymethylbilane + 4 Ammonia (R00084, EC 2.5.1.61). Catalysed by hydroxymethylbilane synthase: C5610_13255.
6. Hydroxymethylbilane => Uroporphyrinogen III. Hydroxymethylbilane <=> Uroporphyrinogen III + H2O (R03165, EC 4.2.1.75). Catalysed by uroporphyrinogen-III synthase: C5610_13260.
7. Uroporphyrinogen III => Coproporphyrinogen III. Uroporphyrinogen III <=> Coproporphyrinogen III + 4 CO2 (R03197, EC 4.1.1.37). Catalysed by uroporphyrinogen decarboxylase: C5610_12045.
8. Coproporphyrinogen III => Protoporphyrinogen IX. Coproporphyrinogen III + Oxygen <=> Protoporphyrinogen IX + 2 CO2 + 2 H2O (R03220, EC 1.3.3.3). Catalysed by coproporphyrinogen III oxidase: C5610_00110. Alternatively: Coproporphyrinogen III + 2 S-Adenosyl-L-methionine <=> Protoporphyrinogen IX + 2 CO2 + 2 L-Methionine + 2 5'-Deoxyadenosine (R06895, EC 1.3.98.3). Catalysed by oxygen-independent coproporphyrinogen III oxidase: hemN (C5610_00615).
9. Protoporphyrinogen IX => Protoporphyrin. Protoporphyrinogen IX + 3 Acceptor <=> Protoporphyrin + 3 Reduced acceptor (R12605, EC 1.3.99.-). Catalysed by protoporphyrinogen IX oxidase: hemJ (C5610_11700).
10. Protoporphyrin => Heme. Protoporphyrin + Fe2+ <=> Heme + 2 H+ (R00310, EC 4.98.1.1). Catalysed by protoporphyrin/coproporphyrin ferrochelatase: C5610_12185.

Further reactions:
Uroporphyrinogen III => Precorrin 2. 2 S-Adenosyl-L-methionine + Uroporphyrinogen III <=> 2 S-Adenosyl-L-homocysteine + Precorrin 2 (R03194, EC 2.1.1.107). Catalysed by uroporphyrin-III C-methyltransferase: C5610_13265.
Adenosyl cobyrinate hexaamide => Adenosyl cobinamide. ATP + Adenosyl cobyrinate hexaamide + (R)-1-Aminopropan-2-ol <=> ADP + Orthophosphate + Adenosyl cobinamide (R07302, EC 6.3.1.10). Catalysed by adenosylcobinamide-phosphate synthase: C5610_02010.
Adenosyl cobyrinate hexaamide => Adenosyl cobinamide phosphate. Adenosyl cobyrinate hexaamide + D-1-Aminopropan-2-ol O-phosphate + ATP <=> Adenosyl cobinamide phosphate + ADP + Orthophosphate (R06529, EC 6.3.1.10). Catalysed by adenosylcobinamide-phosphate synthase: C5610_02010.
Coproporphyrin III => Fe-coproporphyrin III. Fe-coproporphyrin III + 2 H+ <=> Coproporphyrin III + Fe2+ (R11329, EC 4.99.1.9). Catalysed by protoporphyrin/coproporphyrin ferrochelatase: C5610_12185.
Uroporphyrinogen I => Coproporphyrinogen I. Uroporphyrinogen I <=> Coproporphyrinogen I + 4 CO2 (R04972, EC 4.1.1.37). Catalysed by uroporphyrinogen decarboxylase: C5610_12045.
Fe2+ => Fe3+. Oxygen + 4 Fe2+ + 4 H+ <=> 4 Fe3+ + 2 H2O (R00078, EC 1.16.3.1). Catalysed by bacterioferritin: bfr (C5610_03460), bfr (C5610_03465).
Heme => Heme O. Heme + H2O + trans,trans-Farnesyl diphosphate <=> Heme O + Diphosphate (R07411, EC 2.5.1.141). Catalysed by heme o synthase: C5610_00930.
Heme O => Heme A. Heme O + H2O + 2 Acceptor <=> Heme A + 2 Reduced acceptor (R07412, EC 1.17.99.9). Catalysed by heme a synthase: C5610_00935.
Heme => Biliverdin-IX-delta + Fe2+. Heme + 3 Reduced acceptor + 3 Oxygen <=> Biliverdin-IX-delta + CO + Fe2+ + 3 Acceptor + 3 H2O (R11816, EC 1.14.99.58). Catalysed by heme oxygenase (biliverdin-IX-beta and delta-forming): C5610_05915.
Heme => Biliverdin-IX-beta + Fe2+. Heme + 3 Reduced acceptor + 3 Oxygen <=> Biliverdin-IX-beta + CO + Fe2+ + 3 Acceptor + 3 H2O (R11817, EC 1.14.99.58). Catalysed by heme oxygenase (biliverdin-IX-beta and delta-forming): C5610_05915.

Name of this pathway: Porphyrin metabolism - Idiomarina sp. OT37-5b
KEGG pathway idt00860
Class: Metabolism > Metabolism of cofactors and vitamins

Modules complete in this genome:
Heme biosynthesis, plants and bacteria, glutamate => heme (M00121)
